One subsystem of SRR9220087.asm1 (Gibbons-Lab/2021_microbiome_course_data), a genome-scale metabolic model of an organism or community that the file does not name: 11 reactions and 14 genes.
The model file names no subsystems; reactions are grouped by the subsystem or pathway that their identifiers have in BiGG, VMH, KEGG or MetaCyc, so a group may be only a fragment of its pathway.

- Acetate + ATP ⇌ Acetyl phosphate + ADP in the cytosol. Acetate kinase (EC 2.7.2.1, 2.7.2.15), encoded by k141_9_10 or k141_9_11.
- Acetyl-CoA + Phosphate ⇌ Acetyl phosphate + Coenzyme A in the cytosol. Phosphotransacetylase (EC 2.3.1.8), encoded by k141_9_9.
- Acetol cytosol + H+ + Nicotinamide adenine dinucleotide phosphate - reduced → (S)-Propane-1,2-diol + Nicotinamide adenine dinucleotide phosphate in the cytosol. Aldose reductase (acetol), encoded by k141_63_30.
- L-Lactate ⇌ D-Lactate in the cytosol. Lactate racemase (EC 5.1.2.1), encoded by k141_35_48 or k141_9_39.
- ATP [cytosol] + H2O [cytosol] + Sodium [cytosol] → ADP [cytosol] + H+ [cytosol] + Sodium [extracellular space] + Phosphate [cytosol]. Sodium transport out via ABC system (EC 3.6.3.15, 3.6.3.7), encoded by k141_44_11.
- H2O + Methylglyoxal + Nicotinamide adenine dinucleotide → 2 H+ + Nicotinamide adenine dinucleotide - reduced + Pyruvate in the cytosol. PANO, encoded by k141_22_63.
- Coenzyme A + Pyruvate → Acetyl-CoA + Formate in the cytosol. Pyruvate formate lyase (EC 2.3.1.54), encoded by k141_74_186 or k141_74_192 or k141_74_193 or (k141_74_186 and k141_74_192) or (k141_74_186 and k141_74_193) or (k141_74_186 and k141_74_192 and k141_74_193).
- Acetaldehyde + Coenzyme A + Nicotinamide adenine dinucleotide ⇌ Acetyl-CoA + H+ + Nicotinamide adenine dinucleotide - reduced in the cytosol. Acetaldehyde dehydrogenase (acetylating) (EC 1.2.1.10), encoded by k141_63_30.
- Coenzyme A + Flavodoxin (oxidized) - obsolete + H+ + Pyruvate → Acetyl-CoA + CO2 + Flavodoxin (reduced) - obsolete in the cytosol. Pyruvate flavodoxin oxidoreductase (EC 1.2.7.-, 1.2.7.1), encoded by k141_80_4.
- Acetaldehyde + H+ + Nicotinamide adenine dinucleotide - reduced ⇌ Ethanol + Nicotinamide adenine dinucleotide in the cytosol. Alcohol dehydrogenase  reverse rxn  acetaldehyde   ethanol (EC 1.1.1.1, 1.1.1.71), encoded by k141_11_6.
- Ethanol + Nicotinamide adenine dinucleotide ⇌ Acetaldehyde + H+ + Nicotinamide adenine dinucleotide - reduced in the cytosol. Alcohol dehydrogenase (ethanol) (EC 1.1.1.1, 1.1.1.71), encoded by k141_11_6 or k141_22_64 or k141_63_30.

Subsystem: Pyruvate metabolism